One subsystem of EMBL GEMs Providencia sneebia DSM 19967, a genome-scale metabolic model of Providencia sneebia DSM 19967: 7 reactions and 10 genes.
The model file names no subsystems; reactions are grouped by the subsystem or pathway that their identifiers have in BiGG, VMH, KEGG or MetaCyc, so a group may be only a fragment of its pathway.

1. Glutaminase, EC 6.3.5.5
   L-Glutamine + H2O -> L-Glutamate + Ammonium  (periplasm)
   Genes: WP_008915200.1 or WP_008915798.1

2. Glutamine synthetase, EC 6.3.1.2
   ATP + L-Glutamate + Ammonium -> ADP + L-Glutamine + H+ + Phosphate  (cytosol)
   Genes: WP_008914422.1

3. Glutaminase, EC 6.3.5.5
   L-Glutamine + H2O -> L-Glutamate + Ammonium  (cytosol)
   Genes: WP_008914927.1 or WP_008915200.1 or WP_008916596.1 or WP_043892853.1

4. Glutamate Decarboxylase, EC 4.1.1.15
   L-Glutamate + H+ -> 4-Aminobutanoate + CO2  (cytosol)
   Genes: WP_008914088.1

5. Glutamate dehydrogenase  NAD, EC 1.4.1.4
   L-Glutamate + H2O + NAD+ -> 2-Oxoglutarate + H+ + NADH + Ammonium  (cytosol)
   Genes: WP_008914299.1

6. Glutamate dehydrogenase (NADP), EC 1.4.1.4
   L-Glutamate + H2O + NADP+ <-> 2-Oxoglutarate + H+ + NADPH + Ammonium  (cytosol)
   Genes: WP_008914299.1

7. Glutamate synthase (NADPH), EC 1.4.1.13
   2-Oxoglutarate + L-Glutamine + H+ + NADPH -> 2 L-Glutamate + NADP+  (cytosol)
   Genes: WP_008914699.1 and WP_008914700.1

Subsystem: Glutamate metabolism